Pathway: Sesquiterpenoid and triterpenoid biosynthesis - Streptomyces sp. 71268
KEGG pathway strz00909
Organism: Streptomyces sp. 71268 (Prokaryotes > Bacteria > Actinomycetota > Streptomyces)
Derived from the reference map by orthology, which does not show that the pathway is active here.
Only part of this genome's gene assignments is listed here.
Class: Metabolism > Metabolism of terpenoids and polyketides

## Reactions
Squalene <=> Diploptene (R07322, EC 5.4.99.17). Catalysed by squalene-hopene/tetraprenyl-beta-curcumene cyclase: shc (OYE22_29485).
Squalene => Diplopterol. Squalene + H2O <=> Diplopterol (R07323, EC 4.2.1.129). Catalysed by squalene-hopene/tetraprenyl-beta-curcumene cyclase: shc.
